Stanieria-Cyanosphaera (paromita98/RECONSTRUCTION-OF-GENOME-SCALE-METABOLIC-MODEL): phosphatidylcholine biosynthesis I
Organism: Stanieria cyanosphaera
6 reactions and 1 gene.

reaction | equation | compartment | EC | gene rule | PMID
CTP:choline-phosphate cytidylyltransferase | CTP + Phosphocholine <=> PPi + CDPcholine | cytosol | 2.7.7.15 | - | -
CDP-choline:1,2-diacyl-sn-glycerol cholinephosphotransferase | CDPcholine + 1,2-Diacyl-sn-glycerol => H+ + CMP + Lecithin | cytosol | 2.7.8.2, 2.7.8.16 | NC_019748_1_4060665_4059772 | -
CDP-choline:1-alkyl-2-acetylglycerol cholinephosphotransferase | CDPcholine + 1-Alkyl-2-acetyl-sn-glycerol <=> H+ + CMP + 2-Acetyl-1-alkyl-sn-glycero-3-phosphocholine | cytosol | 2.7.8.2, 2.7.8.16 | NC_019748_1_4060665_4059772 | -
rxn07266 | CDPcholine + 1-Alkyl-2-acylglycerol <=> H+ + CMP + 1-Radyl-2-acyl-sn-glycero-3-phosphocholine | cytosol | 2.7.8.2, 2.7.8.16 | NC_019748_1_4060665_4059772 | -
CTP:choline-phosphate cytidylyltransferase | CTP + 2-Trimethylaminoethylphosphonate <=> PPi + CMP-2-trimethylaminoethylphosphonate | cytosol | 2.7.7.15 | - | -
CMP-N-trimethyl-2-aminoethylphosphonate:1,2-diacylglycerol cholinephosphotransferase | CMP-2-trimethylaminoethylphosphonate + 1,2-Diacyl-sn-glycerol <=> H+ + CMP + Diacylglyceryl-2-trimethylaminoethylphosphonate | cytosol | 2.7.8.2, 2.7.8.16 | NC_019748_1_4060665_4059772 | -